Lysine biosynthesis in an organism that the file does not name
Subsystem of Published model iOG654, a genome-scale metabolic model of an organism that the file does not name. It holds 9 reactions.
The model file names no subsystems; reactions are grouped by the subsystem or pathway that their identifiers have in BiGG, VMH, KEGG or MetaCyc, so a group may be only a fragment of its pathway.

1. N-Succinyl-LL-2,6-diaminoheptanedioate amidohydrolase (R02734)
   H2O + N-Succinyl-LL-2,6-diaminoheptanedioate <=> Succinate + LL-2,6-Diaminoheptanedioate  (intracellular)

2. LL-2,6-Diaminoheptanedioate 2-epimerase (R02735)
   LL-2,6-Diaminoheptanedioate <=> meso-2,6-Diaminoheptanedioate  (intracellular)

3. meso-2,6-Diaminoheptanedioate carboxy-lyase (R00451)
   H+ + meso-2,6-Diaminoheptanedioate <=> CO2 + L-Lysine  (intracellular)

4. N-Succinyl-L-2,6-diaminoheptanedioate:2-ocoglytarate (R04475)
   2-Oxoglutarate + N-Succinyl-LL-2,6-diaminoheptanedioate <=> L-Glutamate + N-Succinyl-2-L-amino-6-oxoheptanedioate  (intracellular)

5. Succinyl-CoA:2,3,4,5-tetrahydropyridine-2,6-dicarboxylate (R04365)
   H2O + Succinyl-CoA + 2,3,4,5-Tetrahydrodipicolinate <=> CoA + N-Succinyl-2-L-amino-6-oxoheptanedioate  (intracellular)

6. - (R04336)
   L-2-Amino-6-oxoheptanedioate <=> H2O + H+ + 2,3,4,5-Tetrahydrodipicolinate  (intracellular)

7. 2,3,4,5-Tetrahydrodipicolinate:NADP+ oxidoreductase (R04199)
   NADP+ + 2,3,4,5-Tetrahydrodipicolinate <=> NADPH + H+ + L-2,3-Dihydrodipicolinate  (intracellular)

8. 2,3,4,5-Tetrahydrodipicolinate:NAD+ oxidoreductase (R04198)
   NAD+ + 2,3,4,5-Tetrahydrodipicolinate <=> NADH + H+ + L-2,3-Dihydrodipicolinate  (intracellular)

9. 2-Hydroxybutane-1,2,4-tricarboxylate 2-oxoglutarate-lyase (R00271)
   H2O + Acetyl-CoA + 2-Oxoglutarate => CoA + H+ + 2-Hydroxybutane-1,2,4-tricarboxylate  (intracellular)